De Novo Triacylglycerol Biosynthesis TG(i-24:0/i-17:0/8:0) (SMP0043130, PW044034)

Organism: Homo sapiens
Category: Metabolic

Reactions and transport
1. NADH + Dihydroxyacetone phosphate + Hydrogen Ion => NAD + Glycerol 3-phosphate; enzyme: Glycerol-3-phosphate dehydrogenase [NAD(+)], cytoplasmic (GPD1)
2. Isotetracosanoyl-CoA + Glycerol 3-phosphate => Coenzyme A + LPA(i-24:0/0:0); enzyme: Glycerol-3-phosphate acyltransferase 1, mitochondrial (GPAM)
3. Isoheptadecanoyl-CoA + LPA(i-24:0/0:0) => Coenzyme A + PA(i-24:0/i-17:0); enzyme: 1-acyl-sn-glycerol-3-phosphate acyltransferase alpha (AGPAT1)
4. Water + PA(i-24:0/i-17:0) => DG(i-24:0/i-17:0/0:0) + Phosphate; enzyme: Phosphatidate phosphatase LPIN1 (LPIN1)
5. DG(i-24:0/i-17:0/0:0) + Octanoyl-CoA => Coenzyme A + TG(i-24:0/i-17:0/8:0); enzyme: Diacylglycerol O-acyltransferase 1 (DGAT1)

Linked pathways
Glycolysis via Dihydroxyacetone phosphate

Proteins
Glycerol-3-phosphate acyltransferase 1, mitochondrial (GPAM, Q9HCL2); Glycerol-3-phosphate dehydrogenase [NAD(+)], cytoplasmic (GPD1, P21695); 1-acyl-sn-glycerol-3-phosphate acyltransferase alpha (AGPAT1, Q99943); Diacylglycerol O-acyltransferase 1 (DGAT1, O75907); Phosphatidate phosphatase LPIN1 (LPIN1, Q14693)

Metabolites
Coenzyme A; DG(i-24:0/i-17:0/0:0); Dihydroxyacetone phosphate; Glycerol 3-phosphate; Hydrogen Ion; Isoheptadecanoyl-CoA; Isotetracosanoyl-CoA; LPA(i-24:0/0:0); NAD; NADH; Octanoyl-CoA; PA(i-24:0/i-17:0); Phosphate; TG(i-24:0/i-17:0/8:0); Water

Description
A triglyceride (TG, triacylglycerol, TAG, or triacylglyceride) is an ester derived from glycerol and three fatty acids. Triglycerides are the main constituents of body fat in humans and other animals, as well as vegetable fat. They are also present in the blood to enable the bidirectional transference of adipose fat and blood glucose from the liver, and are a major component of human skin oils. (Wikipedia) De novo biosynthesis of triglycerides is also known as the phosphatidic acid pathway, and it is mainly associated with the liver and adipose tissue. All membrane-localized enzymes are coloured dark green in the image. First, dihydroxyacetone phosphate (or glycerone phosphate) from glycolysis is used by the cytosolic enzyme glycerol-3-phosphate dehydrogenase [NAD(+)] to synthesize sn-glycerol 3-phosphate. Second, the mitochondrial outer membrane enzyme glycerol-3-phosphate acyltransferase esterifies an acyl-group to the sn-1 position of sn-glycerol 3-phosphate to form 1-acyl-sn-glycerol 3-phosphate (lysophosphatidic acid or LPA). The next three steps are localized to the endoplasmic reticulum membrane. The enzyme 1-acyl-sn-glycerol-3-phosphate acyltransferase converts LPA into phosphatidic acid (1,2-diacyl-sn-glycerol 3-phosphate) by esterifying an acyl-group to the sn-2 position of the glycerol backbone. Next, magnesium-dependent phosphatidate phosphatase catalyzes the conversion of phosphatidic acid into diacylglycerol. Last, the enzyme diacylglycerol O-acyltransferase synthesizes triacylglycerol from diacylglycerol and a fatty acyl-CoA.

References
PMID 18238778, PMID 21873652, PMID 16214399, PMID 8944226, PMID 24549054, PMID 7772607, PMID 14702039, PMID 17974005